A KEGG organism pathway
Organism: Patiria miniata (bat star) (Eukaryotes > Animals > other Deuterostomes > Echinoderms)
Genes are placed on KEGG's reference pathway by orthology. The organism may not use every step.
Only part of this genome's gene assignments is listed here.

## Reaction sequence 1 (genes listed for only part of it)
Step 1: beta-D-Glucose 6-phosphate <=> D-Glucono-1,5-lactone 6-phosphate. Reaction R02736 or R10907.
Step 2: D-Glucono-1,5-lactone 6-phosphate <=> 6-Phospho-D-gluconate. Reaction R02035.
Step 3: 6-Phospho-D-gluconate <=> D-Ribulose 5-phosphate. 6-Phospho-D-gluconate + NADP+ <=> D-Ribulose 5-phosphate + CO2 + NADPH + H+ (R01528, EC 1.1.1.44). Catalysed by 6-phosphogluconate dehydrogenase: pgd (119731842). Alternatively: 6-Phospho-D-gluconate + NAD+ <=> D-Ribulose 5-phosphate + CO2 + NADH + H+ (R10221, EC 1.1.1.343). Catalysed by 6-phosphogluconate dehydrogenase: pgd.

## Further reactions
- 3-Hydroxypropionyl-CoA <=> Propenoyl-CoA. 3-Hydroxypropionyl-CoA <=> Propenoyl-CoA + H2O (R03045, EC 4.2.1.17). Catalysed by enoyl-CoA hydratase / 3-hydroxyacyl-CoA dehydrogenase / 3,2-trans-enoyl-CoA isomerase: 119744426.
- Propanoyl-CoA <=> (S)-Methylmalonyl-CoA. ATP + Propanoyl-CoA + HCO3- <=> ADP + Orthophosphate + (S)-Methylmalonyl-CoA (R01859, EC 6.4.1.3). Catalysed by propionyl-CoA carboxylase beta subunit: pccb (119723620).
- (R)-Methylmalonyl-CoA <=> Succinyl-CoA (R00833, EC 5.4.99.2). Catalysed by methylmalonyl-CoA mutase: mmut (119744712).
- Crotonoyl-CoA <=> (S)-3-Hydroxybutanoyl-CoA. (S)-3-Hydroxybutanoyl-CoA <=> Crotonoyl-CoA + H2O (R03026, EC 4.2.1.17). Catalysed by enoyl-CoA hydratase / 3-hydroxyacyl-CoA dehydrogenase / 3,2-trans-enoyl-CoA isomerase: 119744426.
- (S)-3-Hydroxybutanoyl-CoA <=> Acetoacetyl-CoA. (S)-3-Hydroxybutanoyl-CoA + NAD+ <=> Acetoacetyl-CoA + NADH + H+ (R01975, EC 1.1.1.35). Catalysed by enoyl-CoA hydratase / 3-hydroxyacyl-CoA dehydrogenase / 3,2-trans-enoyl-CoA isomerase: 119744426.
- Pyruvate <=> Oxaloacetate. ATP + Pyruvate + HCO3- <=> ADP + Orthophosphate + Oxaloacetate (R00344, EC 6.4.1.1). Catalysed by pyruvate carboxylase: pc (119742440).
- Isocitrate <=> cis-Aconitate. Isocitrate <=> cis-Aconitate + H2O (R01900, EC 4.2.1.3). Catalysed by aconitate hydratase: aco1 (119729483).
- cis-Aconitate <=> Citrate. Citrate <=> cis-Aconitate + H2O (R01325, EC 4.2.1.3). Catalysed by aconitate hydratase: aco1.
- D-Glyceraldehyde 3-phosphate <=> Glycerone phosphate (R01015, EC 5.3.1.1). Catalysed by triosephosphate isomerase (TIM): 119744539.
- 5-Carboxy-2-pentenoyl-CoA <=> (3S)-3-Hydroxyadipyl-CoA. 5-Carboxy-2-pentenoyl-CoA + H2O <=> (3S)-3-Hydroxyadipyl-CoA (R06942, EC 4.2.1.17). Catalysed by enoyl-CoA hydratase / 3-hydroxyacyl-CoA dehydrogenase / 3,2-trans-enoyl-CoA isomerase: 119744426.
- (3S)-3-Hydroxyadipyl-CoA <=> 3-Oxoadipyl-CoA. (3S)-3-Hydroxyadipyl-CoA + NAD+ <=> 3-Oxoadipyl-CoA + NADH + H+ (R06941, EC 1.1.1.35). Catalysed by enoyl-CoA hydratase / 3-hydroxyacyl-CoA dehydrogenase / 3,2-trans-enoyl-CoA isomerase: 119744426.
- Glycerone <=> Glycerone phosphate. ATP + Glycerone <=> ADP + Glycerone phosphate (R01011, EC 2.7.1.29). Catalysed by triose/dihydroxyacetone kinase / FAD-AMP lyase (cyclizing): 119728535.
- Acetaldehyde <=> Acetate. Acetaldehyde + NAD+ + H2O <=> Acetate + NADH + H+ (R00710, EC 1.2.1.3). Catalysed by aldehyde dehydrogenase family 9 member A1: 119720729.
- Succinate <=> Succinyl-CoA. ITP + Succinate + CoA <=> IDP + Orthophosphate + Succinyl-CoA (R00727, EC 6.2.1.4). Catalysed by succinyl-CoA synthetase alpha subunit: 119739832.
- Pyruvate <=> Phosphoenolpyruvate. ATP + Pyruvate <=> ADP + Phosphoenolpyruvate (R00200, EC 2.7.1.40). Catalysed by pyruvate kinase: 119745983.
- Pyruvate <=> Acetyl-CoA. Pyruvate + CoA + NAD+ <=> Acetyl-CoA + CO2 + NADH + H+ (R00209, EC 1.2.1.104). Catalysed by dihydrolipoyl dehydrogenase: dld (119737945).
- L-Glutamate <=> L-Glutamine. 2 L-Glutamate + NAD+ <=> L-Glutamine + 2-Oxoglutarate + NADH + H+ (R00093, EC 1.4.1.14). Catalysed by glutamate synthase (NADH): 119722078.
- 2-Oxoglutarate <=> Succinyl-CoA. 2-Oxoglutarate + CoA + NAD+ <=> Succinyl-CoA + CO2 + NADH + H+ (R08549, EC 1.2.1.105). Catalysed by dihydrolipoyl dehydrogenase: dld.
- L-Glutamate <=> L-Glutamyl-tRNA(Glu). tRNA(Glu) + L-Glutamate + ATP <=> L-Glutamyl-tRNA(Glu) + Diphosphate + AMP (R05578, EC 6.1.1.17). Catalysed by glutamyl-tRNA synthetase: ears2 (119739785).
- D-Ribose 5-phosphate <=> 5-Phospho-alpha-D-ribose 1-diphosphate. ATP + D-Ribose 5-phosphate <=> AMP + 5-Phospho-alpha-D-ribose 1-diphosphate (R01049, EC 2.7.6.1). Catalysed by ribose-phosphate pyrophosphokinase: 119727664.
- L-Pipecolate <=> (S)-2,3,4,5-Tetrahydropyridine-2-carboxylate. L-Pipecolate + Oxygen <=> (S)-2,3,4,5-Tetrahydropyridine-2-carboxylate + Hydrogen peroxide (R02204, EC 1.5.3.7). Catalysed by sarcosine oxidase / L-pipecolate oxidase: 119728276.
- 4-Maleylacetoacetate <=> 4-Fumarylacetoacetate (R03181, EC 5.2.1.2). Catalysed by maleylacetoacetate isomerase: gstz1 (119745683).
- 5-Methyltetrahydrofolate <=> 5,10-Methylenetetrahydrofolate. 5-Methyltetrahydrofolate + NADP+ <=> 5,10-Methylenetetrahydrofolate + NADPH + H+ (R01224, EC 1.5.1.53). Catalysed by methylenetetrahydrofolate reductase (NADPH): 119742419.
- Allantoate <=> (S)-Ureidoglycolate + Urea. Allantoate + H2O <=> (S)-Ureidoglycolate + Urea (R02422, EC 3.5.3.4). Catalysed by allantoicase: allc (119739913).
- UDP-glucose <=> UDP-glucuronate. UDP-glucose + H2O + 2 NAD+ <=> UDP-glucuronate + 2 NADH + 2 H+ (R00286, EC 1.1.1.22). Catalysed by UDPglucose 6-dehydrogenase: ugdh (119738379).
- O-Phospho-L-serine <=> L-Serine. O-Phospho-L-serine + H2O <=> L-Serine + Orthophosphate (R00582, EC 3.1.3.3). Catalysed by phosphoserine phosphatase: 119743091.
- alpha-D-Glucose <=> beta-D-Glucose (R01602, EC 5.1.3.3). Catalysed by aldose 1-epimerase: 119744727.
- D-Glucose 1-phosphate <=> alpha-D-Glucose 6-phosphate (R00959, EC 5.4.2.2). Catalysed by phosphoglucomutase: 119723161.

The pathway described above: Microbial metabolism in diverse environments - Patiria miniata (bat star)
KEGG pathway pmin01120
Class: Pathway map
